Phosphonate and phosphinate metabolism in Pseudomonas putida KT2440
Subsystem of Pseudomonas_SEED_model (Devlin-Moyer/macaw), a genome-scale metabolic model of Pseudomonas putida KT2440. It holds 3 reactions and 3 genes.
The model file names no subsystems; reactions are grouped by the subsystem or pathway that their identifiers have in BiGG, VMH, KEGG or MetaCyc, so a group may be only a fragment of its pathway.

reaction | equation | compartment | EC | gene rule | PMID
rxn02961_c0: CTP:ethanolamine-phosphate cytidylyltransferase | CTP + Ciliatine <=> PPi + H+ + CMPciliatine | cytosol_0 | 2.7.7.14 | PP_4810 | -
rxn02900_c0: (2-Aminoethyl)phosphonate:pyruvate aminotransferase | Pyruvate + Ciliatine <=> L-Alanine + Phosphonoacetaldehyde | cytosol_0 | 2.6.1.37 | PP_2209 | -
rxn00537_c0: 2-Phosphonoacetaldehyde phosphonohydrolase | H2O + Phosphonoacetaldehyde => Phosphate + H+ + Acetaldehyde | cytosol_0 | 3.11.1.1 | PP_2208 | -

Genes: PP_4810, PP_2208, PP_2209